One subsystem of P1_A3 (Mvgnu/glyclact), a genome-scale metabolic model of an organism or community that the file does not name: 247 reactions and 117 genes (part 2 of 2).
The model file names no subsystems; reactions are grouped by the subsystem or pathway that their identifiers have in BiGG, VMH, KEGG or MetaCyc, so a group may be only a fragment of its pathway.

reaction | equation | compartment | EC | gene rule | PMID
Orotate transport via proton symport (2 H) (periplasm) | 2 H+ [periplasm] + Orotate [periplasm] => 2 H+ [cytosol] + Orotate [cytosol] | several | - | LPDLLENK_03210 | -
Phosphatidate transport via ABC system (n-C12:0, periplasm) | ATP [cytosol] + H2O [cytosol] + 1,2-didodecanoyl-sn-glycerol 3-phosphate [cytosol] => ADP [cytosol] + H+ [cytosol] + 1,2-didodecanoyl-sn-glycerol 3-phosphate [periplasm] + Phosphate [cytosol] | several | - | LPDLLENK_01519 or LPDLLENK_02086 or LPDLLENK_02832 | -
Phosphatidate transport via ABC system (n-C14:0, periplasm) | ATP [cytosol] + H2O [cytosol] + 1,2-ditetradecanoyl-sn-glycerol 3-phosphate [cytosol] => ADP [cytosol] + H+ [cytosol] + 1,2-ditetradecanoyl-sn-glycerol 3-phosphate [periplasm] + Phosphate [cytosol] | several | - | LPDLLENK_02086 or LPDLLENK_02832 | -
Phosphatidate transport via ABC system (n-C14:1, periplasm) | ATP [cytosol] + H2O [cytosol] + 1,2-ditetradec-7-enoyl-sn-glycerol 3-phosphate [cytosol] => ADP [cytosol] + H+ [cytosol] + 1,2-ditetradec-7-enoyl-sn-glycerol 3-phosphate [periplasm] + Phosphate [cytosol] | several | - | LPDLLENK_02086 or LPDLLENK_02832 | -
Phosphatidate transport via ABC system (n-C16:0, periplasm) | ATP [cytosol] + H2O [cytosol] + 1,2-dihexadecanoyl-sn-glycerol 3-phosphate [cytosol] => ADP [cytosol] + H+ [cytosol] + 1,2-dihexadecanoyl-sn-glycerol 3-phosphate [periplasm] + Phosphate [cytosol] | several | - | LPDLLENK_01519 or LPDLLENK_02086 or LPDLLENK_02832 | -
Phosphatidate transport via ABC system (n-C16:1, periplasm) | ATP [cytosol] + H2O [cytosol] + 1,2-dihexadec-9-enoyl-sn-glycerol 3-phosphate [cytosol] => ADP [cytosol] + H+ [cytosol] + 1,2-dihexadec-9-enoyl-sn-glycerol 3-phosphate [periplasm] + Phosphate [cytosol] | several | - | LPDLLENK_01519 or LPDLLENK_02086 or LPDLLENK_02832 | -
Phosphatidate transport via ABC system (n-C18:0, periplasm) | ATP [cytosol] + H2O [cytosol] + 1,2-dioctadecanoyl-sn-glycerol 3-phosphate [cytosol] => ADP [cytosol] + H+ [cytosol] + 1,2-dioctadecanoyl-sn-glycerol 3-phosphate [periplasm] + Phosphate [cytosol] | several | - | LPDLLENK_01519 or LPDLLENK_02086 or LPDLLENK_02832 | -
Phosphatidate transport via ABC system (n-C18:1, periplasm) | ATP [cytosol] + H2O [cytosol] + 1,2-dioctadec-11-enoyl-sn-glycerol 3-phosphate [cytosol] => ADP [cytosol] + H+ [cytosol] + 1,2-dioctadec-11-enoyl-sn-glycerol 3-phosphate [periplasm] + Phosphate [cytosol] | several | - | LPDLLENK_01519 or LPDLLENK_02086 or LPDLLENK_02832 | -
Phenylacetic acid transport via sodium symport MSF | Sodium [periplasm] + Phenylacetic acid [periplasm] <=> Sodium [cytosol] + Phenylacetic acid [cytosol] | several | - | LPDLLENK_03715 | -
Phosphatidylethanolamine transport via ABC system (n-C12:0, periplasm) | ATP [cytosol] + H2O [cytosol] + Phosphatidylethanolamine (didodecanoyl, n-C12:0) [cytosol] => ADP [cytosol] + H+ [cytosol] + Phosphatidylethanolamine (didodecanoyl, n-C12:0) [periplasm] + Phosphate [cytosol] | several | - | LPDLLENK_01519 or LPDLLENK_02086 or LPDLLENK_02832 | -
Phosphatidylethanolamine transport via ABC system (n-C14:1, periplasm) | ATP [cytosol] + H2O [cytosol] + Phosphatidylethanolamine (ditetradec-7-enoyl, n-C14:1) [cytosol] => ADP [cytosol] + H+ [cytosol] + Phosphatidylethanolamine (ditetradec-7-enoyl, n-C14:1) [periplasm] + Phosphate [cytosol] | several | - | LPDLLENK_01519 or LPDLLENK_02086 or LPDLLENK_02832 | -
Phosphatidylethanolamine transport via ABC system (n-C16:1, periplasm) | ATP [cytosol] + H2O [cytosol] + Phosphatidylethanolamine (dihexadec-9enoyl, n-C16:1) [cytosol] => ADP [cytosol] + H+ [cytosol] + Phosphatidylethanolamine (dihexadec-9enoyl, n-C16:1) [periplasm] + Phosphate [cytosol] | several | - | LPDLLENK_01519 or LPDLLENK_02086 or LPDLLENK_02832 | -
Phosphoenolpyruvate phosphate antiporter periplasm | Phosphoenolpyruvate [periplasm] + Phosphate [cytosol] => Phosphoenolpyruvate [cytosol] + Phosphate [periplasm] | several | - | LPDLLENK_03732 | -
N-Acetyl-D-glucosamine transport via PEP:Pyr PTS  (periplasm) | N-Acetyl-D-glucosamine [periplasm] + Phosphoenolpyruvate [cytosol] => N-Acetyl-D-glucosamine 6-phosphate [cytosol] + Pyruvate [cytosol] | several | - | LPDLLENK_02659 | -
L-ascorbate transport via PEP:Pyr PTS (periplasm) | L-Ascorbate [periplasm] + Phosphoenolpyruvate [cytosol] => L-ascorbate-6-phosphate [cytosol] + Pyruvate [cytosol] | several | - | LPDLLENK_01770 | -
Cellobiose transport via PEPPyr PTS | Cellobiose [extracellular space] + Phosphoenolpyruvate [cytosol] => 6-Phospho-beta-D-glucosyl-(1,4)-D-glucose [cytosol] + Pyruvate [cytosol] | several | - | LPDLLENK_01399 or LPDLLENK_01402 or (LPDLLENK_01399 and LPDLLENK_01402) or (LPDLLENK_01401 and LPDLLENK_01402) or (LPDLLENK_01397 and LPDLLENK_01401 and LPDLLENK_01402) or (LPDLLENK_01397 and LPDLLENK_01398 and LPDLLENK_01399 and LPDLLENK_01401 and LPDLLENK_01402) | -
Phosphatidylglycerol transport via ABC system (n-C12:0, periplasm) | ATP [cytosol] + H2O [cytosol] + Phosphatidylglycerol (didodecanoyl, n-C12:0) [cytosol] => ADP [cytosol] + H+ [cytosol] + Phosphatidylglycerol (didodecanoyl, n-C12:0) [periplasm] + Phosphate [cytosol] | several | - | LPDLLENK_01519 or LPDLLENK_02086 or LPDLLENK_02832 | -
Phosphatidylglycerol transport via ABC system (n-C14:0, periplasm) | ATP [cytosol] + H2O [cytosol] + Phosphatidylglycerol (ditetradecanoyl, n-C14:0) [cytosol] => ADP [cytosol] + H+ [cytosol] + Phosphatidylglycerol (ditetradecanoyl, n-C14:0) [periplasm] + Phosphate [cytosol] | several | - | LPDLLENK_01519 or LPDLLENK_02086 or LPDLLENK_02832 | -
Phosphatidylglycerol transport via ABC system (n-C14:1, periplasm) | ATP [cytosol] + H2O [cytosol] + Phosphatidylglycerol (ditetradec-7-enoyl, n-C14:1) [cytosol] => ADP [cytosol] + H+ [cytosol] + Phosphatidylglycerol (ditetradec-7-enoyl, n-C14:1) [periplasm] + Phosphate [cytosol] | several | - | LPDLLENK_01519 or LPDLLENK_02086 or LPDLLENK_02832 | -
Phosphatidylglycerol transport via ABC system (n-C16:0, periplasm) | ATP [cytosol] + H2O [cytosol] + Phosphatidylglycerol (dihexadecanoyl, n-C16:0) [cytosol] => ADP [cytosol] + H+ [cytosol] + Phosphatidylglycerol (dihexadecanoyl, n-C16:0) [periplasm] + Phosphate [cytosol] | several | - | LPDLLENK_01519 or LPDLLENK_02086 or LPDLLENK_02832 | -
Phosphatidylglycerol transport via ABC system (n-C16:1, periplasm) | ATP [cytosol] + H2O [cytosol] + Phosphatidylglycerol (dihexadec-9-enoyl, n-C16:1) [cytosol] => ADP [cytosol] + H+ [cytosol] + Phosphatidylglycerol (dihexadec-9-enoyl, n-C16:1) [periplasm] + Phosphate [cytosol] | several | - | LPDLLENK_01519 or LPDLLENK_02086 or LPDLLENK_02832 | -
Phosphatidylglycerol transport via ABC system (n-C18:0, periplasm) | ATP [cytosol] + H2O [cytosol] + Phosphatidylglycerol (dioctadecanoyl, n-C18:0) [cytosol] => ADP [cytosol] + H+ [cytosol] + Phosphatidylglycerol (dioctadecanoyl, n-C18:0) [periplasm] + Phosphate [cytosol] | several | - | LPDLLENK_01519 or LPDLLENK_02086 or LPDLLENK_02832 | -
Phosphatidylglycerol transport via ABC system (n-C18:1, periplasm) | ATP [cytosol] + H2O [cytosol] + Phosphatidylglycerol (dioctadec-11-enoyl, n-C18:1) [cytosol] => ADP [cytosol] + H+ [cytosol] + Phosphatidylglycerol (dioctadec-11-enoyl, n-C18:1) [periplasm] + Phosphate [cytosol] | several | - | LPDLLENK_01519 or LPDLLENK_02086 or LPDLLENK_02832 | -
Phosphatidylglycerophosphate transport via ABC system (n-C12:0, periplasm) | ATP [cytosol] + H2O [cytosol] + Phosphatidylglycerophosphate (didodecanoyl, n-C12:0) [cytosol] => ADP [cytosol] + H+ [cytosol] + Phosphatidylglycerophosphate (didodecanoyl, n-C12:0) [periplasm] + Phosphate [cytosol] | several | - | LPDLLENK_01519 or LPDLLENK_02086 or LPDLLENK_02832 | -
Phosphatidylglycerophosphate transport via ABC system (n-C14:0, periplasm) | ATP [cytosol] + H2O [cytosol] + Phosphatidylglycerophosphate (ditetradecanoyl, n-C14:0) [cytosol] => ADP [cytosol] + H+ [cytosol] + Phosphatidylglycerophosphate (ditetradecanoyl, n-C14:0) [periplasm] + Phosphate [cytosol] | several | - | LPDLLENK_01519 or LPDLLENK_02086 or LPDLLENK_02832 | -
Phosphatidylglycerophosphate transport via ABC system (n-C14:1, periplasm) | ATP [cytosol] + H2O [cytosol] + Phosphatidylglycerophosphate (ditetradec-7-enoyl, n-C14:1) [cytosol] => ADP [cytosol] + H+ [cytosol] + Phosphatidylglycerophosphate (ditetradec-7-enoyl, n-C14:1) [periplasm] + Phosphate [cytosol] | several | - | LPDLLENK_01519 or LPDLLENK_02086 or LPDLLENK_02832 | -
Phosphatidylglycerophosphate transport via ABC system (n-C16:0, periplasm) | ATP [cytosol] + H2O [cytosol] + Phosphatidylglycerophosphate (dihexadecanoyl, n-C16:0) [cytosol] => ADP [cytosol] + H+ [cytosol] + Phosphatidylglycerophosphate (dihexadecanoyl, n-C16:0) [periplasm] + Phosphate [cytosol] | several | - | LPDLLENK_01519 or LPDLLENK_02086 or LPDLLENK_02832 | -
Phosphatidylglycerophosphate transport via ABC system (n-C16:1, periplasm) | ATP [cytosol] + H2O [cytosol] + Phosphatidylglycerophosphate (dihexadec-9-enoyl, n-C16:1) [cytosol] => ADP [cytosol] + H+ [cytosol] + Phosphatidylglycerophosphate (dihexadec-9-enoyl, n-C16:1) [periplasm] + Phosphate [cytosol] | several | - | LPDLLENK_01519 or LPDLLENK_02086 or LPDLLENK_02832 | -
Phosphatidylglycerophosphate transport via ABC system (n-C18:0, periplasm) | ATP [cytosol] + H2O [cytosol] + Phosphatidylglycerophosphate (dioctadecanoyl, n-C18:0) [cytosol] => ADP [cytosol] + H+ [cytosol] + Phosphatidylglycerophosphate (dioctadecanoyl, n-C18:0) [periplasm] + Phosphate [cytosol] | several | - | LPDLLENK_01519 or LPDLLENK_02086 or LPDLLENK_02832 | -
Phosphatidylglycerophosphate transport via ABC system (n-C18:1, periplasm) | ATP [cytosol] + H2O [cytosol] + Phosphatidylglycerophosphate (dioctadec-11-enoyl, n-C18:1) [cytosol] => ADP [cytosol] + H+ [cytosol] + Phosphatidylglycerophosphate (dioctadec-11-enoyl, n-C18:1) [periplasm] + Phosphate [cytosol] | several | - | LPDLLENK_01519 or LPDLLENK_02086 or LPDLLENK_02832 | -
L-phenylalanine reversible transport via proton symport (periplasm) | H+ [periplasm] + L-Phenylalanine [periplasm] => H+ [cytosol] + L-Phenylalanine [cytosol] | several | - | LPDLLENK_01510 | -
Pantothenate sodium symporter (periplasm) | Sodium [periplasm] + (R)-Pantothenate [periplasm] => Sodium [cytosol] + (R)-Pantothenate [cytosol] | several | - | LPDLLENK_01130 or LPDLLENK_04426 | -
H+/Propionate symporter (periplasm) | H+ [periplasm] + Propionate (n-C3:0) [periplasm] => H+ [cytosol] + Propionate (n-C3:0) [cytosol] | several | - | LPDLLENK_03715 | -
Na+/Propionate symporter (periplasm) | Sodium [periplasm] + Propionate (n-C3:0) [periplasm] => Sodium [cytosol] + Propionate (n-C3:0) [cytosol] | several | - | LPDLLENK_03715 | -
Propanol transport in via proton symport (periplasm) | H+ [periplasm] + 1-Propanol [periplasm] => H+ [cytosol] + 1-Propanol [cytosol] | several | - | - | -
L-Prolinylglycine (Pro-Gly) transport via ABC system (periplasm) | ATP [cytosol] + H2O [cytosol] + L-Prolinylglycine [periplasm] => ADP [cytosol] + H+ [cytosol] + Phosphate [cytosol] + L-Prolinylglycine [cytosol] | several | - | (LPDLLENK_01649 and LPDLLENK_02834 and LPDLLENK_02836) or (LPDLLENK_01649 and LPDLLENK_02834 and LPDLLENK_02836 and LPDLLENK_02837) or (LPDLLENK_01649 and LPDLLENK_02834 and LPDLLENK_02837 and LPDLLENK_02838) | -
L-proline transport via ABC system (periplasm) | ATP [cytosol] + H2O [cytosol] + L-Proline [periplasm] => ADP [cytosol] + H+ [cytosol] + Phosphate [cytosol] + L-Proline [cytosol] | several | - | LPDLLENK_03023 or LPDLLENK_03332 or LPDLLENK_04084 or LPDLLENK_04442 | -
L-proline reversible transport via proton symport (periplasm) | H+ [periplasm] + L-Proline [periplasm] => H+ [cytosol] + L-Proline [cytosol] | several | - | LPDLLENK_00503 or LPDLLENK_01510 | -
Putrescine transport via ABC system (periplasm) | ATP [cytosol] + H2O [cytosol] + Putrescine [periplasm] => ADP [cytosol] + H+ [cytosol] + Phosphate [cytosol] + Putrescine [cytosol] | several | 3.6.3.31 | LPDLLENK_03719 or (LPDLLENK_00873 and LPDLLENK_03719) | -
Putrescine transport in via proton symport | H+ [periplasm] + Putrescine [periplasm] => H+ [cytosol] + Putrescine [cytosol] | several | - | LPDLLENK_00629 or LPDLLENK_01607 | -
Pyruvate reversible transport via proton symport (periplasm) | H+ [periplasm] + Pyruvate [periplasm] => H+ [cytosol] + Pyruvate [cytosol] | several | - | LPDLLENK_03715 | -
Pyruvate transport via sodium symport | Sodium [periplasm] + Pyruvate [periplasm] => Sodium [cytosol] + Pyruvate [cytosol] | several | - | LPDLLENK_03715 | -
P methyltoluene passive diffusion | P-methyltoluene [periplasm] => P-methyltoluene [cytosol] | several | - | - | -
R 3 Hydroxy acid transport diffusion C50   periplasm | 3 Hydroxypentanoic acid [periplasm] <=> 3 Hydroxypentanoic acid [cytosol] | several | - | - | -
D-ribose transport via ABC system (periplasm) | ATP [cytosol] + H2O [cytosol] + D-Ribose [periplasm] => ADP [cytosol] + H+ [cytosol] + Phosphate [cytosol] + D-Ribose [cytosol] | several | 3.6.3.17 | LPDLLENK_00908 or LPDLLENK_00909 or LPDLLENK_04864 or (LPDLLENK_03333 and LPDLLENK_04864) | -
Salmochelin SX facilitated transport periplasm | Salmochelin-SX [periplasm] <=> Salmochelin-SX [cytosol] | several | - | - | -
L-serine export via facilitated transport | L-Serine [cytosol] => L-Serine [periplasm] | several | - | LPDLLENK_00029 | -
Shikimate transport in via proton symport (periplasm) | H+ [periplasm] + Shikimate [periplasm] => H+ [cytosol] + Shikimate [cytosol] | several | - | LPDLLENK_00213 | -
Sulfite transport via ABC system (periplasm) | ATP [cytosol] + H2O [cytosol] + Sulfite [periplasm] => ADP [cytosol] + H+ [cytosol] + Phosphate [cytosol] + Sulfite [cytosol] | several | - | (LPDLLENK_02323 and LPDLLENK_02324 and LPDLLENK_03001) or (LPDLLENK_02322 and LPDLLENK_02323 and LPDLLENK_02324 and LPDLLENK_02325) or (LPDLLENK_02322 and LPDLLENK_02323 and LPDLLENK_02324 and LPDLLENK_03001) | -
Sulfate transport via sodium symport | Sodium [periplasm] + Sulfate [periplasm] => Sodium [cytosol] + Sulfate [cytosol] | several | - | LPDLLENK_03793 | -
Sulfoacetate transport via ABC system (periplasm) | ATP [cytosol] + H2O [cytosol] + Sulfoacetate [periplasm] => ADP [cytosol] + H+ [cytosol] + Phosphate [cytosol] + Sulfoacetate [cytosol] | several | - | LPDLLENK_01788 or LPDLLENK_03647 | -
Taurine transport via ABC system (periplasm) | ATP [cytosol] + H2O [cytosol] + Taurine [periplasm] => ADP [cytosol] + H+ [cytosol] + Phosphate [cytosol] + Taurine [cytosol] | several | 3.6.3.36 | LPDLLENK_01788 or LPDLLENK_03647 | -
Thiocyanate transport via diffusion  periplasm to periplasm | Thiocyanate [periplasm] <=> Thiocyanate [cytosol] | several | - | none (spontaneous) | -
Thiamine transport via ABC system (periplasm) | ATP [cytosol] + H2O [cytosol] + Thiamin [periplasm] => ADP [cytosol] + H+ [cytosol] + Phosphate [cytosol] + Thiamin [cytosol] | several | - | LPDLLENK_00873 | -
Trinitrotoluene transport via diffusion  periplasm to cytosol  irreversible | 2 4 6 Trinitrotoluene [periplasm] => 2 4 6 Trinitrotoluene [cytosol] | several | - | - | -
L-tryptophan reversible transport via proton symport (periplasm) | H+ [periplasm] + L-Tryptophan [periplasm] => H+ [cytosol] + L-Tryptophan [cytosol] | several | - | LPDLLENK_01510 | -
Tetracycline transport | H+ [periplasm] + Tetracycline [periplasm] => H+ [cytosol] + Tetracycline [cytosol] | several | - | - | -
L-tyrosine reversible transport via proton symport (periplasm) | H+ [periplasm] + L-Tyrosine [periplasm] => H+ [cytosol] + L-Tyrosine [cytosol] | several | - | LPDLLENK_01510 | -
Urea transport via facilitate diffusion (periplasm) | Urea [periplasm] <=> Urea [cytosol] | several | - | - | -
Xanthosine transport via proton symport (periplasm) | H+ [periplasm] + Xanthosine [periplasm] => H+ [cytosol] + Xanthosine [cytosol] | several | - | LPDLLENK_01047 | -
L-xylulose transport in via proton symport (periplasm) | H+ [periplasm] + L-Xylulose [periplasm] => H+ [cytosol] + L-Xylulose [cytosol] | several | - | LPDLLENK_03209 | -
Zinc transport out via antiport (periplasm) | H+ [periplasm] + Potassium [periplasm] + Zinc [cytosol] => H+ [cytosol] + Potassium [cytosol] + Zinc [periplasm] | several | - | LPDLLENK_00198 or LPDLLENK_03964 or (LPDLLENK_00198 and LPDLLENK_03964) | -
L-arabinose transport via proton symport (periplasm) | L-Arabinose [periplasm] + H+ [periplasm] => L-Arabinose [cytosol] + H+ [cytosol] | several | - | - | -
L-arabinose transport via proton antiport (periplasm) | L-Arabinose [cytosol] + H+ [periplasm] => L-Arabinose [periplasm] + H+ [cytosol] | several | - | LPDLLENK_01561 or LPDLLENK_01722 or LPDLLENK_03037 | -
Arginine/agmatine antiport (periplasm) | Agmatine [cytosol] + L-Arginine [periplasm] <=> Agmatine [periplasm] + L-Arginine [cytosol] | several | - | - | -
L-arginine transport out via proton antiport (cytoplasm to periplasm) | L-Arginine [cytosol] + H+ [periplasm] => L-Arginine [periplasm] + H+ [cytosol] | several | - | - | -
L-arginine transport via ABC system (periplasm) | L-Arginine [periplasm] + ATP [cytosol] + H2O [cytosol] => ADP [cytosol] + L-Arginine [cytosol] + H+ [cytosol] + Phosphate [cytosol] | several | 3.6.3.21 | LPDLLENK_04375 or LPDLLENK_04502 | -
L lysine transport in via proton symport  periplasm | L-Arginine [periplasm] + H+ [periplasm] => L-Arginine [cytosol] + H+ [cytosol] | several | - | LPDLLENK_01027 | -
Arsenate reversible transport via symport (periplasm) | Arsenate [periplasm] + H+ [periplasm] => Arsenate [cytosol] + H+ [cytosol] | several | - | - | -
Arsenate transporter via sodium antiport (periplasm) | Arsenate [cytosol] + Sodium [periplasm] => Arsenate [periplasm] + Sodium [cytosol] | several | - | LPDLLENK_00194 | -
Choline transport via ABC system (periplasm) | ATP [cytosol] + Choline [periplasm] + H2O [cytosol] => ADP [cytosol] + Choline [cytosol] + H+ [cytosol] + Phosphate [cytosol] | several | - | LPDLLENK_01984 or LPDLLENK_03332 or LPDLLENK_04490 | -
Choline transport via proton antiport (periplasm) | Choline [cytosol] + H+ [periplasm] => Choline [periplasm] + H+ [cytosol] | several | - | LPDLLENK_02613 | -
D-carnitine transport via ABC system (periplasm) | ATP [cytosol] + D-Carnitine [periplasm] + H2O [cytosol] => ADP [cytosol] + D-Carnitine [cytosol] + H+ [cytosol] + Phosphate [cytosol] | several | - | LPDLLENK_04084 | -
L-carnitine/D-carnitine antiporter (periplasm) | D-Carnitine [cytosol] + L-Carnitine [periplasm] => D-Carnitine [periplasm] + L-Carnitine [cytosol] | several | - | - | -
Chromate transport via ABC system (periplasm) | ATP [cytosol] + Chromate [periplasm] + H2O [cytosol] => ADP [cytosol] + Chromate [cytosol] + H+ [cytosol] + Phosphate [cytosol] | several | - | (LPDLLENK_02323 and LPDLLENK_02324 and LPDLLENK_03001) or (LPDLLENK_02322 and LPDLLENK_02323 and LPDLLENK_02324 and LPDLLENK_02325) or (LPDLLENK_02322 and LPDLLENK_02323 and LPDLLENK_02324 and LPDLLENK_03001) | -
Chromate transport out via proton antiport (cytoplasm to periplasm) | Chromate [cytosol] + H+ [periplasm] => Chromate [periplasm] + H+ [cytosol] | several | - | LPDLLENK_01298 | -
L-cysteine uptake via ABC system (periplasm) | ATP [cytosol] + L-Cysteine [periplasm] + H2O [cytosol] => ADP [cytosol] + L-Cysteine [cytosol] + H+ [cytosol] + Phosphate [cytosol] | several | 3.6.3.21 | LPDLLENK_02472 or LPDLLENK_04503 | -
L-cysteine export via facilitated transport | L-Cysteine [cytosol] => L-Cysteine [periplasm] | several | - | LPDLLENK_00029 or LPDLLENK_01103 or LPDLLENK_01115 or LPDLLENK_01218 | -
D-arabinose transport via proton symport (periplasm) | D Arabinose [periplasm] + H+ [periplasm] => D Arabinose [cytosol] + H+ [cytosol] | several | - | - | -
D-arabinose transport via proton antiport (periplasm) | D Arabinose [cytosol] + H+ [periplasm] => D Arabinose [periplasm] + H+ [cytosol] | several | - | LPDLLENK_01561 or LPDLLENK_01722 | -
Iron (II) transport via ABC system (GTP) (periplasm) | Fe2+ [periplasm] + GTP [cytosol] + H2O [cytosol] => Fe2+ [cytosol] + GDP [cytosol] + H+ [cytosol] + Phosphate [cytosol] | several | - | LPDLLENK_01826 or LPDLLENK_03229 | -
Iron(II) transport out via antiport (periplasm) | Fe2+ [cytosol] + H+ [periplasm] + Potassium [periplasm] => Fe2+ [periplasm] + H+ [cytosol] + Potassium [cytosol] | several | - | LPDLLENK_00198 or LPDLLENK_03964 or (LPDLLENK_00198 and LPDLLENK_03964) | -
Glycine betaine transport via ABC system (periplasm) | ATP [cytosol] + Glycine betaine [periplasm] + H2O [cytosol] => ADP [cytosol] + Glycine betaine [cytosol] + H+ [cytosol] + Phosphate [cytosol] | several | - | LPDLLENK_01984 or LPDLLENK_03332 or LPDLLENK_04084 or LPDLLENK_04490 | -
Glycine betaine transport via proton antiport (periplasm) | Glycine betaine [cytosol] + H+ [periplasm] => Glycine betaine [periplasm] + H+ [cytosol] | several | - | LPDLLENK_02613 | -
Glycine transport in via proton symport (periplasm) | Glycine [periplasm] + H+ [periplasm] => Glycine [cytosol] + H+ [cytosol] | several | - | LPDLLENK_00748 or LPDLLENK_01886 | -
Glycine transport via facillitated diffusion | Glycine [cytosol] <=> Glycine [periplasm] | several | - | - | -
Glutathione export via ABC system (cytoplasm to periplasm) | ATP [cytosol] + Reduced glutathione [cytosol] + H2O [cytosol] => ADP [cytosol] + Reduced glutathione [periplasm] + H+ [cytosol] + Phosphate [cytosol] | several | - | LPDLLENK_01207 | -
Reduced glutathione via ABC system (periplasm) | ATP [cytosol] + Reduced glutathione [periplasm] + H2O [cytosol] => ADP [cytosol] + Reduced glutathione [cytosol] + H+ [cytosol] + Phosphate [cytosol] | several | - | LPDLLENK_01651 and LPDLLENK_01652 and LPDLLENK_02838 and LPDLLENK_03812 | -
L-isoleucine transport via ABC system (periplasm) | ATP [cytosol] + H2O [cytosol] + L-Isoleucine [periplasm] => ADP [cytosol] + H+ [cytosol] + L-Isoleucine [cytosol] + Phosphate [cytosol] | several | - | LPDLLENK_01269 or LPDLLENK_04442 or (LPDLLENK_02487 and LPDLLENK_04440) or (LPDLLENK_02487 and LPDLLENK_02489 and LPDLLENK_04442) or (LPDLLENK_02489 and LPDLLENK_02896 and LPDLLENK_02897 and LPDLLENK_02898 and LPDLLENK_02899) | -
L-isoleucine transport out via proton antiport (periplasm) | H+ [periplasm] + L-Isoleucine [cytosol] => H+ [cytosol] + L-Isoleucine [periplasm] | several | - | - | -
Inosine transport in via proton symport (periplasm) | H+ [periplasm] + Inosine [periplasm] => H+ [cytosol] + Inosine [cytosol] | several | - | LPDLLENK_01047 | -
Inosine transport out via proton antiport (perisplasm) | H+ [periplasm] + Inosine [cytosol] => H+ [cytosol] + Inosine [periplasm] | several | - | - | -
L-leucine transport via ABC system (periplasm) | ATP [cytosol] + H2O [cytosol] + L-Leucine [periplasm] => ADP [cytosol] + H+ [cytosol] + L-Leucine [cytosol] + Phosphate [cytosol] | several | - | LPDLLENK_01269 or LPDLLENK_04442 or (LPDLLENK_02487 and LPDLLENK_04440) or (LPDLLENK_02487 and LPDLLENK_02489 and LPDLLENK_04442) or (LPDLLENK_02489 and LPDLLENK_02896 and LPDLLENK_02897 and LPDLLENK_02898 and LPDLLENK_02899) | -
L-leucine transport out via proton antiport (periplasm) | H+ [periplasm] + L-Leucine [cytosol] => H+ [cytosol] + L-Leucine [periplasm] | several | - | LPDLLENK_01089 | -
L-lysine transport via ABC system (periplasm) | ATP [cytosol] + H2O [cytosol] + L-Lysine [periplasm] => ADP [cytosol] + H+ [cytosol] + L-Lysine [cytosol] + Phosphate [cytosol] | several | 3.6.3.21 | LPDLLENK_04502 | -
L-lysine transport out via proton antiport (cytoplasm to periplasm) | H+ [periplasm] + L-Lysine [cytosol] => H+ [cytosol] + L-Lysine [periplasm] | several | - | LPDLLENK_01669 | -
L-lysine transport in via proton symport (periplasm) | H+ [periplasm] + L-Lysine [periplasm] => H+ [cytosol] + L-Lysine [cytosol] | several | - | LPDLLENK_03603 | -
Melibiose transport in via symport (periplasm) | H+ [periplasm] + Melibiose [periplasm] => H+ [cytosol] + Melibiose [cytosol] | several | - | - | -
Melibiose transport in via antiport (periplasm) | H+ [periplasm] + Melibiose [cytosol] => H+ [cytosol] + Melibiose [periplasm] | several | - | LPDLLENK_01561 or LPDLLENK_01722 or LPDLLENK_03037 | -
L-methionine transport via ABC system (periplasm) | ATP [cytosol] + H2O [cytosol] + L-Methionine [periplasm] => ADP [cytosol] + H+ [cytosol] + L-Methionine [cytosol] + Phosphate [cytosol] | several | - | LPDLLENK_01365 or LPDLLENK_03356 or (LPDLLENK_01365 and LPDLLENK_03354) or (LPDLLENK_01365 and LPDLLENK_03354 and LPDLLENK_03356) | -
L-methionine tranport out via proton antiport (periplasm) | H+ [periplasm] + L-Methionine [cytosol] => H+ [cytosol] + L-Methionine [periplasm] | several | - | LPDLLENK_01089 | -
Protoheme transport via ABC system  periplasm to cytosol | ATP [cytosol] + H2O [cytosol] + Protoheme [periplasm] => ADP [cytosol] + H+ [cytosol] + Protoheme [cytosol] + Phosphate [cytosol] | several | - | LPDLLENK_01972 | -
Protoheme transport via ABC system (periplasm) | ATP [cytosol] + H2O [cytosol] + Protoheme [cytosol] => ADP [cytosol] + H+ [cytosol] + Protoheme [periplasm] + Phosphate [cytosol] | several | 3.6.3.41 | LPDLLENK_04896 | -
Spermidine transport via ABC system (periplasm) | ATP [cytosol] + H2O [cytosol] + Spermidine [periplasm] => ADP [cytosol] + H+ [cytosol] + Phosphate [cytosol] + Spermidine [cytosol] | several | 3.6.3.31 | LPDLLENK_03719 or (LPDLLENK_00873 and LPDLLENK_03719) | -
Spermidine transport out via proton antiport (periplasm) | H+ [periplasm] + Spermidine [cytosol] => H+ [cytosol] + Spermidine [periplasm] | several | - | LPDLLENK_03443 and LPDLLENK_03444 | -
L-threonine transport via ABC system (periplasm) | ATP [cytosol] + H2O [cytosol] + L-Threonine [periplasm] => ADP [cytosol] + H+ [cytosol] + Phosphate [cytosol] + L-Threonine [cytosol] | several | - | LPDLLENK_01269 or LPDLLENK_04442 or (LPDLLENK_02487 and LPDLLENK_02489 and LPDLLENK_04442) | -
L-threonine efflux transport via proton antiport (periplasm) | H+ [periplasm] + L-Threonine [cytosol] => H+ [cytosol] + L-Threonine [periplasm] | several | - | LPDLLENK_03497 | -
Thymine transport out via proton antiport (periplasm) | H+ [periplasm] + Thymine [cytosol] => H+ [cytosol] + Thymine [periplasm] | several | - | - | -
Thymine transport out via proton antiport  periplasm | H+ [periplasm] + Thymine [periplasm] => H+ [cytosol] + Thymine [cytosol] | several | - | LPDLLENK_01884 | -
L-valine transport via ABC system (periplasm) | ATP [cytosol] + H2O [cytosol] + L-Valine [periplasm] => ADP [cytosol] + H+ [cytosol] + Phosphate [cytosol] + L-Valine [cytosol] | several | - | LPDLLENK_01269 or LPDLLENK_04442 or (LPDLLENK_02487 and LPDLLENK_04440) or (LPDLLENK_02487 and LPDLLENK_02489 and LPDLLENK_04442) or (LPDLLENK_02489 and LPDLLENK_02896 and LPDLLENK_02897 and LPDLLENK_02898 and LPDLLENK_02899) | -
L-valine transport out via proton antiport (periplasm) | H+ [periplasm] + L-Valine [cytosol] => H+ [cytosol] + L-Valine [periplasm] | several | - | LPDLLENK_03867 | -
L-valine reversible transport via proton symport (periplasm) | H+ [periplasm] + L-Valine [periplasm] => H+ [cytosol] + L-Valine [cytosol] | several | - | LPDLLENK_03867 | -

Subsystem: Transport, Inner Membrane